AGORA 1.03 Bacteroides sp. 20_3: Phenylalanine metabolism
Organism: Bacteroides sp. 20_3
12 reactions and 11 genes.

- D-Erythrose 4-phosphate + H2O + Phosphoenolpyruvate → 2-Dehydro-3-deoxy-D-arabino-heptonate 7-phosphate + phosphate in the cytosol. 3-deoxy-D-arabino-heptulosonate 7-phosphate synthetase (EC 2.5.1.54), encoded by 469591.4.peg.2334.
- 2-Dehydro-3-deoxy-D-arabino-heptonate 7-phosphate → 3-Dehydroquinate + phosphate in the cytosol. 3-dehydroquinate synthase (EC 4.2.3.4), encoded by 469591.4.peg.3336.
- 3-Dehydroquinate → 3-Dehydroshikimate + H2O in the cytosol. 3-dehydroquinate dehydratase, irreversible (EC 4.2.1.10), encoded by 469591.4.peg.4824.
- 3-Dehydroshikimate + H+ + NADPH ⇌ NADP+ + Shikimate in the cytosol. shikimate dehydrogenase (EC 1.1.1.25, 1.1.1.282), encoded by 469591.4.peg.1933.
- ATP + Shikimate → ADP + H+ + Shikimate 5-phosphate in the cytosol. shikimate kinase (EC 2.7.1.71), encoded by 469591.4.peg.4752.
- Phosphoenolpyruvate + Shikimate 5-phosphate ⇌ 5-O-(1-Carboxyvinyl)-3-phosphoshikimate + phosphate in the cytosol. 3-phosphoshikimate 1-carboxyvinyltransferase (EC 2.5.1.19), encoded by 469591.4.peg.135.
- 5-O-(1-Carboxyvinyl)-3-phosphoshikimate → chorismate + phosphate in the cytosol. chorismate synthase (EC 4.2.3.5), encoded by 469591.4.peg.3958.
- chorismate → Prephenate in the cytosol. chorismate mutase (EC 5.4.99.5), encoded by 469591.4.peg.2334.
- L-Arogenate + Oxaloacetate ⇌ L-aspartate(1-) + Prephenate in the cytosol. L-arogenate:2-oxoglutarate aminotransferase, encoded by 469591.4.peg.2335.
- H+ + Prephenate → CO2 + H2O + keto-phenylpyruvate in the cytosol. prephenate dehydratase (EC 4.2.1.51, 4.2.1.91), encoded by 469591.4.peg.2336.
- 2-Oxoglutarate + L-phenylalanine ⇌ L-glutamate(1-) + keto-phenylpyruvate in the cytosol. Phenylalanine Transaminase (EC 2.6.1.1, 2.6.1.5, 2.6.1.57), encoded by 469591.4.peg.2854.
- O2 + keto-phenylpyruvate → 2-Hydroxyphenylacetate + CO2 in the cytosol. Phenylpyruvate:Oxygen Oxidoreductase (Hydroxylating, Decarboxylating) (EC 1.13.11.27), encoded by 469591.4.peg.4665.